One subsystem of 1316414.3 (emmamglass/PATHGENN), a genome-scale metabolic model of Enterococcus sp. HSIEG1: 5 reactions and 18 genes.
The model file names no subsystems; reactions are grouped by the subsystem or pathway that their identifiers have in BiGG, VMH, KEGG or MetaCyc, so a group may be only a fragment of its pathway.
Gene identifiers with a prefix, such as abut:Ami103574_14870, appear to be sequence matches in KEGG and can belong to other species.

1. ethylnitronate:oxygen 2-oxidoreductase (nitrite-forming), EC 1.13.12.16
   Ethylnitronate + O2 + FMNH2 + H+ <=> FMN + Acetaldehyde + Nitrite + H2O  (cytosol)
   Genes: abut:Ami103574_14870 or cdw:CDPW8_1362 or cdb:CDBH8_1365 or amic:Ami3637_09295 or bao:BAMF_2926

2. ammonium-hydroxide:NADP+ oxidoreductase, EC 1.7.1.4
   3 NADH + 4 H+ + Nitrite => NH4OH + H2O + 3 NAD  (cytosol)
   Genes: cdm:AFK67_11165 or psyt:DSAG12_01131 or tma:TM0754 or ddh:Desde_2608

3. ATP:carbamate phosphotransferase, EC 2.7.2.2
   Carbamate + ATP <=> ADP + Carbamoylphosphate  (cytosol)
   Genes: ega:AL523_13520 or haxi:HAALTHF_04080n or egv:EGCR1_16250 or ecas:ECBG_00231 or carc:NY10_818 or ecas:ECBG_00990 or ecas:ECBG_03143 or ecas:ECBG_00991

4. reduced ferredoxin:dinitrogen oxidoreductase (ATP-hydrolysing), EC 1.18.6.1
   N2 + 8 Reducedferredoxin + 16 H2O + 16 ATP <=> 8 Oxidizedferredoxin + 16 ADP + 16 Phosphate + 2 NH3 + 6 H+ + H2  (cytosol)
   Genes: mae:Maeo_0506

5. Nitrite Reductase (Nad(P)H), EC 1.7.1.4
   2 H2O + 3 NADP + NH3 => 3 NADPH + 4 H+ + Nitrite  (cytosol)

Genes: abut:Ami103574_14870, cdw:CDPW8_1362, cdb:CDBH8_1365, amic:Ami3637_09295, bao:BAMF_2926, ega:AL523_13520, haxi:HAALTHF_04080n, egv:EGCR1_16250, ecas:ECBG_00231, carc:NY10_818, ecas:ECBG_00990, ecas:ECBG_03143, ecas:ECBG_00991, cdm:AFK67_11165, psyt:DSAG12_01131, tma:TM0754, ddh:Desde_2608, mae:Maeo_0506

Subsystem: Nitrogen metabolism